# Carbapenem biosynthesis - Mycobacterium tuberculosis Haarlem/NITR202
KEGG pathway mtuh00332
Organism: Mycobacterium tuberculosis Haarlem/NITR202 (Prokaryotes > Bacteria > Actinomycetota > Mycobacterium)
Derived from the reference map by orthology, which does not show that the pathway is active here.
Class: Metabolism > Biosynthesis of other secondary metabolites

Carbapenems are broad-spectrum beta-lactam antibiotics, which are often considered as the antibiotics of last resort. A naturally occurring carbapenem, thienamycin, was first discovered in Streptomyces cattleya. This diagram shows how a simple carbapenem, carbapenem-3-carboxylate, is synthesized from malonyl-CoA and pyrroline-5-carboxylate. For structurally complex carbapenems, such as thienamycin, olivanic acid, epi-thienamycin and carbapenems of the OA-6129 group, uncertainty remains about the mechanism and timing for the inversion of the C-5 carbapenam bridgehead, the desaturation of the C-2/C-3 bond and the attachment of the C-2 and C-6 side chains.

Reactions:
L-Glutamate => L-Glutamyl 5-phosphate. ATP + L-Glutamate <=> ADP + L-Glutamyl 5-phosphate (R00239, EC 2.7.2.11). Catalysed by glutamate 5-kinase: I917_17210.
L-Glutamyl 5-phosphate => L-Glutamate 5-semialdehyde. L-Glutamate 5-semialdehyde + Orthophosphate + NADP+ <=> L-Glutamyl 5-phosphate + NADPH + H+ (R03313, EC 1.2.1.41). Catalysed by glutamate-5-semialdehyde dehydrogenase: proA (I917_17130).
